Biosynthesis of nucleotide sugars - Thermus thermophilus SG0.5JP17-16
KEGG pathway tts01250
Organism: Thermus thermophilus SG0.5JP17-16 (Prokaryotes > Bacteria > Deinococcota > Thermus)
Genes are placed on KEGG's reference pathway by orthology. The organism may not use every step.
Class: Pathway map

UDP-MurNAc biosynthesis, Fru-6P => UDP-MurNAc (module M00995, complete in this genome)
1. D-Fructose 6-phosphate => D-Glucosamine 6-phosphate. L-Glutamine + D-Fructose 6-phosphate <=> L-Glutamate + D-Glucosamine 6-phosphate (R00768, EC 2.6.1.16). Catalysed by glutamine---fructose-6-phosphate transaminase (isomerizing): glmS1 (Ththe16_1450), Ththe16_1897.
2. D-Glucosamine 6-phosphate => alpha-D-Glucosamine 1-phosphate. alpha-D-Glucosamine 1-phosphate <=> D-Glucosamine 6-phosphate (R02060, EC 5.4.2.10). Catalysed by phosphoglucosamine mutase: Ththe16_1067.
3. alpha-D-Glucosamine 1-phosphate => N-Acetyl-alpha-D-glucosamine 1-phosphate. Acetyl-CoA + alpha-D-Glucosamine 1-phosphate <=> CoA + N-Acetyl-alpha-D-glucosamine 1-phosphate (R05332, EC 2.3.1.157). Catalysed by bifunctional UDP-N-acetylglucosamine pyrophosphorylase / glucosamine-1-phosphate N-acetyltransferase: Ththe16_0385.
4. N-Acetyl-alpha-D-glucosamine 1-phosphate => UDP-N-acetyl-alpha-D-glucosamine. UTP + N-Acetyl-alpha-D-glucosamine 1-phosphate <=> Diphosphate + UDP-N-acetyl-alpha-D-glucosamine (R00416, EC 2.7.7.23). Catalysed by bifunctional UDP-N-acetylglucosamine pyrophosphorylase / glucosamine-1-phosphate N-acetyltransferase: Ththe16_0385.
5. UDP-N-acetyl-alpha-D-glucosamine => UDP-N-acetyl-3-(1-carboxyvinyl)-D-glucosamine. Phosphoenolpyruvate + UDP-N-acetyl-alpha-D-glucosamine <=> UDP-N-acetyl-3-(1-carboxyvinyl)-D-glucosamine + Orthophosphate (R00660, EC 2.5.1.7). Catalysed by UDP-N-acetylglucosamine 1-carboxyvinyltransferase: Ththe16_0246.
6. UDP-N-acetyl-3-(1-carboxyvinyl)-D-glucosamine => UDP-N-acetylmuramate. UDP-N-acetylmuramate + NAD+ <=> UDP-N-acetyl-3-(1-carboxyvinyl)-D-glucosamine + NADH + H+ (R03191, EC 1.3.1.98). Catalysed by UDP-N-acetylmuramate dehydrogenase: Ththe16_1096. Alternatively: UDP-N-acetylmuramate + NADP+ <=> UDP-N-acetyl-3-(1-carboxyvinyl)-D-glucosamine + NADPH + H+ (R03192, EC 1.3.1.98). Catalysed by UDP-N-acetylmuramate dehydrogenase: Ththe16_1096.

UDP-Gal biosynthesis, Gal => UDP-Gal (module M00554, complete in this genome)
1. alpha-D-Galactose => alpha-D-Galactose 1-phosphate. ATP + alpha-D-Galactose <=> ADP + alpha-D-Galactose 1-phosphate (R01092, EC 2.7.1.6). Catalysed by galactokinase: Ththe16_0597.
2. alpha-D-Galactose 1-phosphate => UDP-alpha-D-galactose. UDP-glucose + alpha-D-Galactose 1-phosphate <=> D-Glucose 1-phosphate + UDP-alpha-D-galactose (R00955, EC 2.7.7.12). Catalysed by UDPglucose--hexose-1-phosphate uridylyltransferase: Ththe16_0983, Ththe16_2263.

UDP-Galf biosynthesis, UDP-Glc => UDP-Galf (module M01004, complete in this genome)
1. UDP-glucose <=> UDP-alpha-D-galactose (R00291, EC 5.1.3.2). Catalysed by UDP-glucose 4-epimerase: Ththe16_0593.
2. UDP-alpha-D-galactose <=> UDP-alpha-D-galactofuranose (R00505, EC 5.4.99.9). Catalysed by UDP-galactopyranose mutase: Ththe16_0651, Ththe16_0886.

UDP-Glc biosynthesis, Glc => UDP-Glc (module M00549, partly present)
1. alpha-D-Glucose => alpha-D-Glucose 6-phosphate. ATP + alpha-D-Glucose <=> ADP + alpha-D-Glucose 6-phosphate (R01786, EC 2.7.1.2). Catalysed by glucokinase: Ththe16_0086.
2. alpha-D-Glucose 6-phosphate => D-Glucose 1-phosphate. D-Glucose 1-phosphate <=> alpha-D-Glucose 6-phosphate (R00959, EC 5.4.2.2). Catalysed by phosphoglucomutase: Ththe16_0024.
3. D-Glucose 1-phosphate => UDP-glucose. Reaction R00289. No gene is listed for this step.

dTDP-L-Rha biosynthesis, Glc-1P => dTDP-L-Rha (module M00793, partly present)
1. D-Glucose 1-phosphate => dTDP-glucose. dTTP + D-Glucose 1-phosphate <=> Diphosphate + dTDP-glucose (R02328, EC 2.7.7.24). Catalysed by glucose-1-phosphate thymidylyltransferase: Ththe16_0167.
2. dTDP-glucose => dTDP-4-oxo-6-deoxy-D-glucose. dTDP-glucose <=> dTDP-4-oxo-6-deoxy-D-glucose + H2O (R06513, EC 4.2.1.46). Catalysed by dTDP-glucose 4,6-dehydratase: Ththe16_0970.
3. dTDP-4-oxo-6-deoxy-D-glucose => dTDP-4-dehydro-beta-L-rhamnose. Reaction R06514. No gene is listed for this step.
4. dTDP-4-dehydro-beta-L-rhamnose => dTDP-L-rhamnose. Reaction R02777. No gene is listed for this step.

GDP-Man biosynthesis, Fru-6P => GDP-Man (module M01000, partly present)
1. D-Fructose 6-phosphate <=> D-Mannose 6-phosphate. D-Mannose 6-phosphate <=> D-Fructose 6-phosphate (R00772, EC 5.3.1.8). Catalysed by mannose-6-phosphate isomerase: Ththe16_1356.
2. D-Mannose 6-phosphate => D-Mannose 1-phosphate. Reaction R01818. No gene is listed for this step.
3. D-Mannose 1-phosphate => GDP-mannose. GTP + D-Mannose 1-phosphate <=> Diphosphate + GDP-mannose (R00885, EC 2.7.7.13). Catalysed by mannose-1-phosphate guanylyltransferase: Ththe16_1766.

Further reactions
Sedoheptulose 7-phosphate <=> D-glycero-beta-D-manno-Heptose 7-phosphate (R05645, EC 5.3.1.28). Catalysed by D-sedoheptulose 7-phosphate isomerase: Ththe16_2358.
CDP-3,6-dideoxy-D-glucose <=> CDP-3,6-dideoxy-D-mannose (R04266, EC 5.1.3.10). Catalysed by CDP-paratose 2-epimerase: Ththe16_0979.
Sedoheptulose 7-phosphate <=> D-glycero-alpha-D-manno-Heptose 7-phosphate (R09769, EC 5.3.1.28). Catalysed by D-sedoheptulose 7-phosphate isomerase: Ththe16_2358.
UDP-glucose => UDP-glucuronate. UDP-glucose + H2O + 2 NAD+ <=> UDP-glucuronate + 2 NADH + 2 H+ (R00286, EC 1.1.1.22). Catalysed by UDPglucose 6-dehydrogenase: Ththe16_0969.
UDP-N-acetyl-alpha-D-glucosamine <=> UDP-N-acetyl-D-mannosamine (R00420, EC 5.1.3.14). Catalysed by UDP-N-acetylglucosamine 2-epimerase (non-hydrolysing): Ththe16_1325.
D-Glucose 1-phosphate => ADP-glucose. ATP + D-Glucose 1-phosphate <=> Diphosphate + ADP-glucose (R00948, EC 2.7.7.27). Catalysed by glucose-1-phosphate adenylyltransferase: Ththe16_0357.
alpha-D-Glucose 6-phosphate <=> D-Fructose 6-phosphate (R13199, EC 5.3.1.9). Catalysed by glucose-6-phosphate isomerase: Ththe16_0108.
UDP-L-arabinose <=> UDP-L-arabinofuranose (R09009, EC 5.4.99.9). Catalysed by UDP-galactopyranose mutase: Ththe16_0651, Ththe16_0886.
D-Fructose => D-Fructose 6-phosphate. ATP + D-Fructose <=> ADP + D-Fructose 6-phosphate (R00760, EC 2.7.1.4). Catalysed by fructokinase: Ththe16_1011.

Modules complete in this genome
UDP-Gal biosynthesis, Gal => UDP-Gal (M00554)
UDP-GlcNAc biosynthesis, prokaryotes, Fru-6P => UDP-GlcNAc (M00909)
UDP-MurNAc biosynthesis, Fru-6P => UDP-MurNAc (M00995)
UDP-Galf biosynthesis, UDP-Glc => UDP-Galf (M01004)
